AGORA2 Clostridium difficile CD196: Glycolysis/gluconeogenesis
Organism: Clostridium difficile CD196
35 reactions and 46 genes.

- Water + Salicin 6-phosphate => 2-(Hydroxymethyl)phenol + D-Glucose 6-phosphate in the cytosol. 6-phospho-beta-glucosidase (EC 3.2.1.86), encoded by 645462.11.peg.389 or 645462.11.peg.3077 or 645462.11.peg.811 or 645462.11.peg.2896 or 645462.11.peg.3056 or 645462.11.peg.3095 or 645462.11.peg.3038 or 645462.11.peg.3101. MetaNetX MNXR68225.
- D-Glucose 6-phosphate <=> beta-D-glucose 6-phosphate in the cytosol. alpha-D-Glucose 6-phosphate ketol-isomerase (EC 5.3.1.9), encoded by 645462.11.peg.3300. MetaNetX MNXR69084.
- beta-D-glucose 6-phosphate <=> D-Fructose 6-phosphate in the cytosol. beta-D-Glucose 6-phosphate ketol-isomerase (EC 5.3.1.9), encoded by 645462.11.peg.3300. MetaNetX MNXR82946.
- ATP + D-Fructose 6-phosphate => ADP + D-Fructose 1,6-bisphosphate + proton in the cytosol. Phosphofructokinase (EC 2.7.1.11), encoded by 645462.3.3329_22.peg. MetaNetX MNXR102507.
- D-Fructose 1,6-bisphosphate <=> Dihydroxyacetone phosphate + Glyceraldehyde 3-phosphate in the cytosol. Fructose-Bisphosphate Aldolase (EC 4.1.2.13), encoded by 645462.3.3382_5.peg or 645462.3.399_5.peg. Rhea 14732; KEGG R01068; MetaNetX MNXR99459.
- Dihydroxyacetone phosphate <=> Glyceraldehyde 3-phosphate in the cytosol. Triose-Phosphate Isomerase (EC 5.3.1.1), encoded by 645462.3.3132_45.peg. KEGG R01015; MetaNetX MNXR104918.
- Glyceraldehyde 3-phosphate + Water + Nicotinamide adenine dinucleotide phosphate => 3-Phospho-D-glycerate + 2 proton + Nicotinamide adenine dinucleotide phosphate - reduced in the cytosol. glyceraldehyde-3-phosphate dehydrogenase (NADP+) irreversible, encoded by 645462.11.peg.550.
- 3-Phospho-D-glycerate + ATP <=> 3-Phospho-D-glyceroyl phosphate + ADP in the cytosol. Phosphoglycerate Kinase (EC 2.7.2.3), encoded by 645462.3.3133_30.peg. Rhea 14804; KEGG R01512; MetaNetX MNXR102538.
- Glyceraldehyde 3-phosphate + Nicotinamide adenine dinucleotide + hydrogenphosphate <=> 3-Phospho-D-glyceroyl phosphate + proton + Nicotinamide adenine dinucleotide - reduced in the cytosol. Glyceraldehyde-3-Phosphate Dehydrogenase (EC 1.2.1.12, 1.2.1.59), no gene assigned. Rhea 10303; KEGG R01061; MetaNetX MNXR100040.
- Glyceraldehyde 3-phosphate + Nicotinamide adenine dinucleotide phosphate + hydrogenphosphate <=> 3-Phospho-D-glyceroyl phosphate + proton + Nicotinamide adenine dinucleotide phosphate - reduced in the cytosol. D-Glyceraldehyde-3-phosphate:NADP+ oxidoreductase(phosphorylating) (EC 1.2.1.13, 1.2.1.59), encoded by 645462.3.545_12.peg. MetaNetX MNXR50925.
- D-Glycerate 2-phosphate <=> 3-Phospho-D-glycerate in the cytosol. Phosphoglycerate Mutase (EC 5.4.2.1, 5.4.2.11, 5.4.2.12), encoded by 645462.3.1822_33.peg or 645462.3.3131_34.peg. Rhea 15904; KEGG R01518; MetaNetX MNXR102547.
- D-Fructose 1,6-bisphosphate + Water => D-Fructose 6-phosphate + hydrogenphosphate in the cytosol. Fructose-Bisphosphatase (EC 3.1.3.11), encoded by 645462.3.1092_9.peg. MetaNetX MNXR99465.
- D-Fructose 6-phosphate + Diphosphate => D-Fructose 1,6-bisphosphate + proton + hydrogenphosphate in the cytosol. Pyrophosphate--fructose 6-phosphate 1-phosphotransferase, beta subunit (EC 2.7.1.90), encoded by 645462.3.3030_26.peg. MetaNetX MNXR83628.
- D-Glucose 6-phosphate <=> D-Fructose 6-phosphate in the cytosol. Glucose-6-Phosphate Isomerase (EC 5.3.1.9), encoded by 645462.3.3254_27.peg. MetaNetX MNXR102535.
- beta D-Glucose 1-phosphate <=> beta-D-glucose 6-phosphate in the cytosol. phosphoglucomutase (EC 5.4.2.2), encoded by 645462.11.peg.3099 or 645462.11.peg.2181. MetaNetX MNXR6562.
- D-Glucose 1-phosphate <=> D-Glucose 6-phosphate in the cytosol. Phosphoglucomutase (EC 5.4.2.2, 5.4.2.5, 5.4.2.8), no gene assigned. KEGG R08639; MetaNetX MNXR102548.
- Water + Salicin 6-phosphate => 2-(Hydroxymethyl)phenol + beta-D-glucose 6-phosphate in the cytosol. Salicin 6 phosphate glucohydrolase (EC 3.2.1.86), encoded by 645462.11.peg.389 or 645462.11.peg.3077 or 645462.11.peg.811 or 645462.11.peg.2896 or 645462.11.peg.3056 or 645462.11.peg.3095 or 645462.11.peg.3038 or 645462.11.peg.3101. MetaNetX MNXR54928.
- Arbutin 6-phosphate + Water => D-Glucose 6-phosphate + Hydroquinone in the cytosol. Arbutin 6-phosphate glucohydrolase (EC 3.2.1.86), encoded by 645462.11.peg.389 or 645462.11.peg.3077 or 645462.11.peg.811 or 645462.11.peg.2896 or 645462.11.peg.3056 or 645462.11.peg.3095 or 645462.11.peg.3038 or 645462.11.peg.3101. MetaNetX MNXR80352.
- Arbutin 6-phosphate + Water => beta-D-glucose 6-phosphate + Hydroquinone in the cytosol. Arbutin 6-phosphate glucohydrolase (EC 3.2.1.86), encoded by 645462.11.peg.389 or 645462.11.peg.3077 or 645462.11.peg.811 or 645462.11.peg.2896 or 645462.11.peg.3056 or 645462.11.peg.3095 or 645462.11.peg.3038 or 645462.11.peg.3101. MetaNetX MNXR79708.
- Ethanol + Nicotinamide adenine dinucleotide <=> Acetaldehyde + proton + Nicotinamide adenine dinucleotide - reduced in the cytosol. alcohol dehydrogenase (ethanol) (EC 1.1.1.1, 1.1.1.71), encoded by 645462.11.peg.2918 or 645462.11.peg.368 or 645462.11.peg.3065 or 645462.11.peg.2960 or 645462.11.peg.2851 or 645462.11.peg.1888. Rhea 25293; KEGG R00754; MetaNetX MNXR95725.
- Acetaldehyde + Water + Nicotinamide adenine dinucleotide => Acetate + 2 proton + Nicotinamide adenine dinucleotide - reduced in the cytosol. Aldehyde Dehydrogenase (Acetaldehyde, NAD) (EC 1.2.1.3, 1.2.1.5), encoded by 645462.11.peg.2199. Rhea 25297; KEGG R00710; MetaNetX MNXR95749.
- D-Glyceraldehyde + Water + Nicotinamide adenine dinucleotide => D-glycerate + 2 proton + Nicotinamide adenine dinucleotide - reduced in the cytosol. aldehyde dehydrogenase D glyceraldehyde NAD, encoded by 645462.11.peg.2199.
- 6-Phospho-beta-D-glucosyl-(1,4)-D-glucose + Water => D-Glucose 6-phosphate + D-glucose in the cytosol. 6-phospho-beta-glucosidase (EC 3.2.1.86), encoded by 645462.11.peg.389 or 645462.11.peg.3077 or 645462.11.peg.811 or 645462.11.peg.2896 or 645462.11.peg.3056 or 645462.11.peg.3095 or 645462.11.peg.3038 or 645462.11.peg.3101. MetaNetX MNXR93692.
- ATP + D-glucose => ADP + D-Glucose 6-phosphate + proton in the cytosol. Hexokinase (D-Glucose:ATP) (EC 2.7.1.1, 2.7.1.2), no gene assigned. Rhea 17828; KEGG R00299; MetaNetX MNXR100612.
- D-Glycerate 2-phosphate <=> Water + Phosphoenolpyruvate in the cytosol. Enolase (EC 4.2.1.11), encoded by 645462.3.3130_3.peg. Rhea 10167; KEGG R00658; MetaNetX MNXR97932.
- ADP + proton + Phosphoenolpyruvate => ATP + Pyruvate in the cytosol. Pyruvate Kinase (EC 2.7.1.40), encoded by 645462.3.3328_36.peg. Rhea 18160; KEGG R00200; MetaNetX MNXR103371.
- L-lactate + Nicotinamide adenine dinucleotide <=> proton + Nicotinamide adenine dinucleotide - reduced + Pyruvate in the cytosol. L-Lactate Dehydrogenase (EC 1.1.1.27), encoded by 645462.11.peg.2155. Rhea 23447; KEGG R00703; MetaNetX MNXR101040.
- proton + lipoamide + Pyruvate => S-Acetyldihydrolipoamide + Carbon dioxide in the cytosol. pyruvate dehydrogenase (lipoamide) (EC 1.2.4.1), no gene assigned.
- S-Acetyldihydrolipoamide + Coenzyme A <=> Acetyl-CoA + dihydrolipoamide in the cytosol. pyruvate dehydrogenase (dihydrolipoamide) reversible (EC 2.3.1.12), encoded by 645462.11.peg.40. MetaNetX MNXR55828.
- dihydrolipoamide + Nicotinamide adenine dinucleotide => proton + lipoamide + Nicotinamide adenine dinucleotide - reduced in the cytosol. pyruvate dehydrogenase (dihydrolipoamide dehydrogenase) (EC 1.8.1.4), encoded by 645462.11.peg.712 or 645462.11.peg.2963 or 645462.11.peg.41. MetaNetX MNXR55548.
- ATP + hydrogenphosphate + Pyruvate => AMP + proton + Phosphoenolpyruvate + Diphosphate in the cytosol. Pyruvate,phosphate dikinase. (EC 2.7.9.1), encoded by 645462.11.peg.2401. MetaNetX MNXR4389.
- ATP + Water + Pyruvate => AMP + 2 proton + Phosphoenolpyruvate + hydrogenphosphate in the cytosol. phosphoenolpyruvate synthase (EC 2.7.9.2), encoded by 645462.11.peg.552. MetaNetX MNXR4414.
- ATP + D-Fructose 1-phosphate => ADP + D-Fructose 1,6-bisphosphate + proton in the cytosol. fructose-1-phosphate kinase (EC 2.7.1.56), encoded by 645462.11.peg.2256. MetaNetX MNXR2301.
- ATP + D-Glucose 1-phosphate + proton => ADP alpha-D-glucoside(2-) + Diphosphate in the cytosol. glucose-1-phosphate adenylyltransferase (EC 2.7.7.27), encoded by 645462.11.peg.876 and 645462.11.peg.877. MetaNetX MNXR33815.
- ATP + D-Tagatose 6-phosphate => ADP + proton + D-Tagatose 1,6-biphosphate in the cytosol. Phosphofructokinase (EC 2.7.1.11), encoded by (645462.11.peg.3376 or 645462.11.peg.3070) or (645462.11.peg.3434 and (645462.11.peg.2256 or 645462.11.peg.3035)). MetaNetX MNXR4173.

Genes: 645462.11.peg.389, 645462.11.peg.3077, 645462.11.peg.811, 645462.11.peg.2896, 645462.11.peg.3056, 645462.11.peg.3095, 645462.11.peg.3038, 645462.11.peg.3101, 645462.11.peg.2918, 645462.11.peg.368, 645462.11.peg.3065, 645462.11.peg.2960, 645462.11.peg.2851, 645462.11.peg.1888, 645462.11.peg.2199, 645462.11.peg.550, 645462.3.3130_3.peg, 645462.3.3382_5.peg, 645462.3.399_5.peg, 645462.3.1092_9.peg, 645462.11.peg.2256, 645462.11.peg.3300, 645462.3.545_12.peg, 645462.11.peg.876, 645462.11.peg.877, 645462.11.peg.2155, 645462.11.peg.40, 645462.11.peg.712, 645462.11.peg.2963, 645462.11.peg.41, 645462.3.3329_22.peg, 645462.3.3030_26.peg, 645462.11.peg.3376, 645462.11.peg.3070, 645462.11.peg.3434, 645462.11.peg.3035, 645462.3.3254_27.peg, 645462.3.3133_30.peg, 645462.3.1822_33.peg, 645462.3.3131_34.peg, 645462.11.peg.3099, 645462.11.peg.2181, 645462.11.peg.2401, 645462.11.peg.552, 645462.3.3328_36.peg, 645462.3.3132_45.peg